One subsystem of Path2Models BMID000000140752, a genome-scale metabolic model of Streptococcus infantarius (strain CJ18): 29 reactions and 21 genes.
The model assigns no subsystems; reactions are grouped by the KEGG pathway of their KEGG reaction, so a group may be only a fragment of its pathway. Arrows are two-way because the pipeline did not curate directions.

- ATP + L-aspartate(1-) <-> 4-phosphonato-L-aspartic acid(2-) + ADP in the intracellular. ATP:L-aspartate 4-phosphotransferase (EC 2.7.2.4), encoded by Sinf_0311.
- H(+) + 4-phosphonato-L-aspartic acid(2-) + NADPH <-> L-aspartate 4-semialdehyde + NADP(+) + phosphate in the intracellular. L-Aspartate-4-semialdehyde:NADP+ oxidoreductase (phosphorylating) (EC 1.2.1.11), encoded by Sinf_0957.
- H(+) + NADH(2-) + L-aspartate 4-semialdehyde <-> L-homoserine zwitterion + NAD(+) in the intracellular. L-Homoserine:NAD+ oxidoreductase (EC 1.1.1.3), encoded by Sinf_1071.
- H(+) + L-aspartate 4-semialdehyde + NADPH <-> L-homoserine zwitterion + NADP(+) in the intracellular. L-homoserine:NADP+ oxidoreductase (EC 1.1.1.3), encoded by Sinf_1071.
- CoA + O-succinyl-L-homoserinate(1-) <-> L-homoserine zwitterion + succinyl-CoA(5-) in the intracellular. Succinyl-CoA:L-homoserine O-succinyltransferase (EC 2.3.1.46), encoded by Sinf_0641.
- H(+) + NADH(2-) + 3-mercaptopyruvate <-> NAD(+) + 3-Mercaptolactate in the intracellular. 3-Mercaptolactate:NAD+ oxidoreductase (EC 1.1.1.27), encoded by Sinf_0970 or Sinf_1167.
- adenine + 5-S-methyl-5-thio-alpha-D-ribofuranose <-> 5'-S-methyl-5'-thioadenosine + H2O in the intracellular. Methylthioadenosine methylthioribohydrolase (EC 3.2.2.16, 3.2.2.9), encoded by Sinf_1459.
- H2O + L-cystathionine dizwitterion <-> homocysteine zwitterion + NH4(+) + pyruvate in the intracellular. L-cystathionine L-homocysteine-lyase (deaminating; pyruvate-forming) (EC 4.4.1.8), encoded by Sinf_1496.
- homocysteine zwitterion + 5-methyltetrahydropteroyltri-L-glutamate(4-) <-> tetrahydropteroyltri-L-glutamate(4-) + L-methionine zwitterion in the intracellular. 5-Methyltetrahydropteroyltri-L-glutamate:L-homocysteine S-methyltransferase (EC 2.1.1.14), encoded by Sinf_1134 or Sinf_1083 or Sinf_1133.
- 4-methylthio-2-oxobutanoate + L-glutamate <-> 2-oxoglutarate + L-methionine zwitterion in the intracellular. R07396 (EC 2.6.1.2, 2.6.1.42, 2.6.1.5, 2.6.1.57, 2.6.1.6, 2.6.1.73), encoded by Sinf_0565.
- H2O + ATP + L-methionine zwitterion <-> diphosphate(3-) + S-adenosyl-L-methionine + phosphate in the intracellular. ATP:L-methionine S-adenosyltransferase (EC 2.5.1.6), encoded by Sinf_0599.
- H(+) + a DNA 5-methylcytosine + S-adenosyl-L-homocysteine <-> DNA-Cytosines + S-adenosyl-L-methionine in the intracellular. S-Adenosyl-L-methionine:DNA (cytosine-5-)-methyltransferase (EC 2.1.1.37), encoded by Sinf_0942.
- H(+) + S-adenosyl-L-homocysteine + L-methionine zwitterion <-> homocysteine zwitterion + S-adenosyl-L-methionine in the intracellular. S-Adenosyl-L-methionine:L-homocysteine S-methyltransferase (EC 2.1.1.-, 2.1.1.10), encoded by Sinf_1083 or Sinf_1133 or Sinf_1134.
- homocysteine zwitterion + (S)-4,5-dihydroxypentane-2,3-dione <-> S-(5-deoxy-D-ribos-5-yl)-L-homocysteine zwitterion in the intracellular. S-(5-deoxy-D-ribos-5-yl)-L-homocysteine homocysteine-lyase [(4S)-4,5-dihydroxypentan-2,3-dione-forming] (EC 4.4.1.21), encoded by Sinf_0396.
- adenine + S-(5-deoxy-D-ribos-5-yl)-L-homocysteine zwitterion <-> S-adenosyl-L-homocysteine + H2O in the intracellular. S-Adenosyl-L-homocysteine homocysteinylribohydrolase (EC 3.2.2.9), encoded by Sinf_1459.
- O-succinyl-L-homoserinate(1-) + hydrogen sulfide <-> homocysteine zwitterion + succinate(2-) in the intracellular. O4-succinyl-L-homoserine:hydrogen sulfide S-(3-amino-3-carboxypropyl)transferase (EC 2.5.1.-, 2.5.1.48, 4.2.99.9), encoded by Sinf_1497.
- H(+) + thioredoxin + trioxidosulfanidosulfate(1-) + O-acetyl-L-homoserine zwitterion <-> homocysteine zwitterion + thioredoxin disulfide + acetate + HSO(3)(-) in the intracellular. O-acetyl-L-homoserine acetate-lyase (L-homocysteine forming) (EC 2.5.1.49), encoded by Sinf_1497 or Sinf_1010.
- acetate + L-cysteine zwitterion <-> O-acetyl-L-serine zwitterion + hydrogen sulfide in the intracellular. O3-acetyl-L-serine:hydrogen-sulfide 2-amino-2-carboxyethyltransferase (EC 2.5.1.47, 2.5.1.49, 2.5.1.65, 4.2.99.8), encoded by Sinf_0410.
- CoA + O-acetyl-L-serine zwitterion <-> acetyl-CoA(4-) + L-serine in the intracellular. acetyl-CoA:L-serine O-acetyltransferase (EC 2.3.1.30), encoded by Sinf_0226.
- 2-aminoacrylic acid + H2O <-> L-serine in the intracellular. L-Serine hydro-lyase (EC 4.3.1.17), encoded by Sinf_1940 or Sinf_1941.
- H2O + L-cysteine zwitterion <-> H(+) + NH4(+) + pyruvate + hydrogen sulfide in the intracellular. L-Cysteine hydrogen-sulfide-lyase (deaminating; pyruvate-forming) (EC 4.1.99.1, 4.4.1.1, 4.4.1.8), encoded by Sinf_1496.
- O-acetyl-L-homoserine zwitterion + hydrogen sulfide <-> homocysteine zwitterion + acetate in the intracellular. O-acetyl-L-homoserine:hydrogen sulfide S-(3-amino-3-carboxypropyl)transferase (EC 2.5.1.49, 4.2.99.10, 4.2.99.8), encoded by Sinf_1010 or Sinf_1497.
- H(+) + acetate + L-cystathionine dizwitterion <-> L-cysteine zwitterion + O-acetyl-L-homoserine zwitterion in the intracellular. O-Acetyl-L-homoserine succinate-lyase (adding cysteine) (EC 2.5.1.48, 2.5.1.49, 4.2.99.9), encoded by Sinf_1497.
- H(+) + succinate(2-) + L-cystathionine dizwitterion <-> L-cysteine zwitterion + O-succinyl-L-homoserinate(1-) in the intracellular. O-Succinyl-L-homoserine succinate-lyase (adding cysteine) (EC 2.5.1.48, 4.2.99.9), encoded by Sinf_1497.
- H(+) + H2O + O-succinyl-L-homoserinate(1-) <-> 2 H(+) + NH4(+) + 2-oxobutanoate + succinate(2-) in the intracellular. O-Succinyl-L-homoserine succinate-lyase (deaminating; 2-oxobutanoate-forming) (EC 2.5.1.48, 4.2.99.9), encoded by Sinf_1497.
- H2O + L-cystine zwitterion <-> NH4(+) + pyruvate + 3-disulfanyl-L-alanine zwitterion in the intracellular. L-Cystine L-Cysteine-lyase (deaminating) (EC 4.4.1.1, 4.4.1.8), encoded by Sinf_1496.
- H2O + dioxygen + L-methionine zwitterion <-> NH4(+) + hydrogen peroxide + 4-methylthio-2-oxobutanoate in the intracellular. L-Methionine:oxygen oxidoreductase (deaminating) (EC 1.4.3.2), encoded by Sinf_0565.
- L-methionine zwitterion + (6S)-5,6,7,8-tetrahydrofolate <-> homocysteine zwitterion + 5-methyltetrahydrofolate(2-) in the intracellular. 5-Methyltetrahydrofolate:L-homocysteine S-methyltransferase (EC 2.1.1.13, 2.1.1.14), encoded by Sinf_1083 or Sinf_1133 or Sinf_1134.
- homocysteine zwitterion + betaine <-> N,N-dimethylglycine zwitterion + L-methionine zwitterion in the intracellular. Trimethylaminoacetate:L-homosysteine S-methyltransferase (EC 2.1.1.5), encoded by Sinf_1083 or Sinf_1133 or Sinf_1134.

Subsystem: Cysteine and methionine metabolism